One subsystem of Gut microbiome atlas model msp_0164, a genome-scale metabolic model of [Ruminococcus] sp. 2789STDY5608794 & sp. 2789STDY5834890 / Firmicutes bacterium CAG:56 (metagenomic species pangenome msp_0164): 9 reactions.
The model file names no subsystems; reactions are grouped by the subsystem or pathway that their identifiers have in BiGG, VMH, KEGG or MetaCyc, so a group may be only a fragment of its pathway.

reaction | equation | compartment | EC | gene rule | PMID
L-Leucine:2-oxoglutarate aminotransferase | 2-Oxoglutarate + L-Leucine ⇌ L-Glutamate + 4MOP | cytosol | 2.6.1.42, 2.6.1.6, 2.6.1.67 | - | -
L-Valine:2-oxoglutarate aminotransferase | 2-Oxoglutarate + L-Valine ⇌ L-Glutamate + 3-Methyl-2-oxobutanoate | cytosol | 2.6.1.42, 2.6.1.6 | - | -
L-Isoleucine:2-oxoglutarate aminotransferase | 2-Oxoglutarate + L-Isoleucine ⇌ L-Glutamate + 3MOP | cytosol | 2.6.1.42 | - | -
(S)-3-methyl-2-oxopentanoate:ferredoxin oxidoreductase(decarboxylating | CoA + 3MOP + 2 Oxidizedferredoxin ⇌ CO2 + H+ + 2-Methylbutyryl-CoA + 2 Reducedferredoxin | cytosol | 1.2.7.7 | - | -
3-methyl-2-oxobutanoate:ferredoxin oxidoreductase(decarboxylating | CoA + 3-Methyl-2-oxobutanoate + 2 Oxidizedferredoxin ⇌ CO2 + H+ + Isobutyryl-CoA + 2 Reducedferredoxin | cytosol | 1.2.7.7 | - | -
4-methyl-2-oxopentanoate:ferredoxin oxidoreductase (decarboxylating | CoA + 4MOP + 2 Oxidizedferredoxin ⇌ CO2 + H+ + Isovaleryl-CoA + 2 Reducedferredoxin | cytosol | 1.2.7.7 | - | -
Propanoyl-CoA:carbon-dioxide ligase (ADP-forming) | ATP + Propionyl-CoA + H2CO3 → ADP + Phosphate + H+ + D-methylmalonyl-CoA | cytosol | 6.4.1.3 | - | -
(S)-Methylmalonate semialdehyde:NAD+ oxidoreductase | H2O + NAD + 3-Oxo-2-methylpropanoate → NADH + 2 H+ + Methylmalonate | cytosol | 1.2.1.3 | - | -
3-Methylcrotonoyl-CoA:carbon-dioxide ligase (ADP-forming) | ATP + H2CO3 + Dimethylacryloyl-CoA ⇌ ADP + Phosphate + H+ + 3-Methylglutaconyl-CoA | cytosol | 6.4.1.4 | - | -

Subsystem: Valine, leucine and isoleucine degradation